purine nucleobases degradation I (anaerobic) in an organism or community that the file does not name
Subsystem of Rpom_0 (C-CoMP-STC/rpom-fba), a genome-scale metabolic model of an organism or community that the file does not name. It holds 5 reactions and 12 genes.
The model file names no subsystems; reactions are grouped by the subsystem or pathway that their identifiers have in BiGG, VMH, KEGG or MetaCyc, so a group may be only a fragment of its pathway.

reaction | equation | compartment | EC | gene rule | PMID
10-Formyltetrahydrofolate amidohydrolase | a 10-formyltetrahydrofolate + H2O -> formate + H+ + a tetrahydrofolate | cytosol | 3.5.1.10 | - | -
Formate:NAD+ oxidoreductase | formate + NAD+ -> CO2 + NADH | cytosol | 1.2.1.2 | x(100) or x(99) or x(98) or x(97) or x(96) | -
Guanine aminohydrolase | guanine + H+ + H2O -> ammonium + xanthine | cytosol | 3.5.4.3 | x(981) | -
xanthine:NAD+ oxidoreductase | NAD+ + H2O + xanthine -> NADH + H+ + urate | cytosol | 1.17.1.4 | x(877) or x(876) or x(875) or x(874) or x(873) | -
Xanthine:NAD+ oxidoreductase | hypoxanthine + NAD+ + H2O -> NADH + H+ + xanthine | cytosol | 1.17.1.4 | x(877) or x(876) or x(875) or x(874) or x(873) | -

Genes: x, 100, 99, 98, 97, 96, 981, 877, 876, 875, 874, 873